One subsystem of 1496.5996.PATRIC.KEGGprot.bhi (csbl/cdifficile_diet_interactions), a genome-scale metabolic model of an organism or community that the file does not name: 4 reactions and 4 genes.
The model file names no subsystems; reactions are grouped by the subsystem or pathway that their identifiers have in BiGG, VMH, KEGG or MetaCyc, so a group may be only a fragment of its pathway.
Gene identifiers with a prefix, such as cdf:CD630_22060, appear to be sequence matches in KEGG and can belong to other species.

reaction | equation | compartment | EC | gene rule | PMID
3-aminopropanal:NAD+ oxidoreductase | 3-Aminopropanal + H2O + NAD <-> beta-Alanine + NADH + 2 H+ | cytosol | 1.2.1.-, 1.2.1.19, 1.2.1.3 | cdf:CD630_22060 | -
3-Aminopropanoate:2-oxoglutarate aminotransferase | 2-Oxoglutarate + beta-Alanine <-> L-Glutamate + 3-Oxopropanoate | cytosol | 2.6.1.19, 2.6.1.55 | cdf:CD630_21580 | -
Pantoate:Beta-Alanine Ligase (Amp-Forming) | ATP + beta-Alanine + Pantoate -> PPi + AMP + 2 H+ + PAN | cytosol | 6.3.2.1 | cdf:CD630_15120 | -
Propanoyl-Coa:(Acceptor) 2,3-Oxidoreductase | Acrylyl-CoA + FADH2 -> FAD + Propionyl-CoA | cytosol | 1.3.99.3 | psyt:DSAG12_01122 | -

Genes: cdf:CD630_22060, psyt:DSAG12_01122, cdf:CD630_21580, cdf:CD630_15120

Subsystem: beta-Alanine metabolism